Glycerolipid metabolism in Slackia heliotrinireducens (strain ATCC 29202 / DSM 20476 / NCTC 11029 / RHS 1)
Subsystem of Path2Models BMID000000140589, a genome-scale metabolic model of Slackia heliotrinireducens (strain ATCC 29202 / DSM 20476 / NCTC 11029 / RHS 1). It holds 11 reactions and 15 genes.
The model assigns no subsystems; reactions are grouped by the KEGG pathway of their KEGG reaction, so a group may be only a fragment of its pathway. Arrows are two-way because the pipeline did not curate directions.

reaction | equation | compartment | EC | gene rule | PMID
ATP:(R)-glycerate 3-phosphotransferase | H(+) + 3-phospho-D-glycerate + ADP <=> D-glycerate + ATP | intracellular | 2.7.1.31 | Shel_24350 or MetaCyc_GH2I_2435_MONOMER | -
D-Glyceraldehyde:NAD+ oxidoreductase | H2O + D-glyceraldehyde + NAD(+) <=> 2 H(+) + NADH(2-) + D-glycerate | intracellular | 1.2.1.3 | Shel_24180 or MetaCyc_GH2I_2418_MONOMER | -
glycerol:NAD+ 2-oxidoreductase | H(+) + NADH(2-) + glycerone <=> NAD(+) + alditol | intracellular | 1.1.1.1, 1.1.1.14, 1.1.1.287, 1.1.1.6, 1.1.99.22 | Shel_27210 | -
ATP:glycerol 3-phosphotransferase | H(+) + sn-glycerol 3-phosphate(2-) + ADP <=> ATP + alditol | intracellular | 2.7.1.30 | Shel_21570 or MetaCyc_GH2I_2158_MONOMER | -
glycerol:NADP+ 2-oxidoreductase (glycerone-forming) | H(+) + glycerone + NADPH <=> NADP(+) + alditol | intracellular | 1.1.1.-, 1.1.1.156 | Shel_27210 | -
sn-glycerol-3-phosphate phosphohydrolase | H2O + sn-glycerol 3-phosphate(2-) <=> alditol + phosphate | intracellular | 3.1.3.21 | Shel_21570 | -
Digalactosyl-diacylglycerol galactohydrolase | 3-[alpha-D-galactosyl-(1->6)-beta-D-galactosyl]-1,2-diacyl-sn-glycerol + H2O <=> D-galactopyranose + 1,2-diacyl-3-beta-D-galactosyl-sn-glycerol | intracellular | 3.2.1.22 | Shel_06470 | -
acyl-CoA:1-acyl-sn-glycerol-3-phosphate 2-O-acyltransferase | a 1,2-diacylglycerol-3-phosphate + CoA <=> 1-acyl-sn-glycerol 3-phosphate + acyl-CoA | intracellular | 2.3.1.51 | Shel_09670 or MetaCyc_GH2I_969_MONOMER | -
acyl-CoA:sn-glycerol-3-phosphate 1-O-acyltransferase | CoA + 1-acyl-sn-glycerol 3-phosphate <=> acyl-CoA + sn-glycerol 3-phosphate(2-) | intracellular | 2.3.1.15 | Shel_09710 or Shel_10060 or MetaCyc_GH2I_973_MONOMER | -
ATP:1,2-diacylglycerol 3-phosphotransferase | H(+) + a 1,2-diacylglycerol-3-phosphate + ADP <=> ATP + 1,2-diacyl-sn-glycerol | intracellular | 2.7.1.107 | Shel_10350 or MetaCyc_GH2I_1038_MONOMER | -
1,2-diacyl-sn-glycerol 3-phosphate phosphohydrolase | 1,2-diacyl-sn-glycerol + phosphate <=> a 1,2-diacylglycerol-3-phosphate + H2O | intracellular | 3.1.3.4, 3.1.3.81 | Shel_10350 | -